Reactions with no subsystem in Lactobacillus johnsonii ATCC 33200 (part 2 of 2)
Subsystem of Lactobacillus johnsonii ATCC 33200 (Tjmoutinho/Lactobacillus), a genome-scale metabolic model of Lactobacillus johnsonii ATCC 33200. It holds 249 reactions and 180 genes.

- CTP + 1,2-diisotetradecanoyl-sn-glycerol 3-phosphate ⇌ PPi + H+ + CDP-1,2-diisotetradecanoylglycerol in the cytosol. isotetradecanoyl-phosphatidate cytidylyltransferase (EC 2.7.7.41), encoded by 525330_._7_._peg_._695.
- L-Lactate + Ubiquinone-8 → Pyruvate + Ubiquinol-8 in the cytosol. lactate oxidation (EC 1.1.2.3), encoded by 525330_._7_._peg_._1339 or 525330_._7_._peg_._1730 or 525330_._7_._peg_._264 or 525330_._7_._peg_._437.
- TPP + ALCTT ⇌ Pyruvate + 2-Hydroxyethyl-ThPP in the cytosol. 2-Acetolactate pyruvate-lyase (carboxylating) (EC 2.2.1.6), encoded by 525330_._7_._peg_._33.
- H2O + H+ + Biuret ⇌ CO2 + NH3 + Urea in the cytosol. Biuret amidohydrolase (EC 3.5.1.84), encoded by 525330_._7_._peg_._1609 or 525330_._7_._peg_._1723.
- ATP + NH3 + Undecaprenyl-diphospho-N-acetylmuramoyl-(N-acetylglucosamine)-L-alanyl-D-glutamyl-L-lysyl-D-alanyl-D-alanine → ADP + Phosphate + H+ + Undecaprenyl-diphospho-N-acetylmuramoyl-(N-acetylglucosamine)-L-alanyl-D-glutaminyl-L-lysyl-D-alanyl-D-alanine in the cytosol. Undecaprenyl-diphospho-N-acetylmuramoyl-(N-acetylglucosamine)- (EC 6.3.1.2), encoded by 525330_._7_._peg_._1012.
- H+ + dATP + GMP ⇌ GDP + dADP in the cytosol. guanylate kinase (GMP:dATP), encoded by 525330_._7_._peg_._647.
- NAD + 5beta-Cholestane-3alpha,7alpha,26-triol ⇌ NADH + H+ + 3alpha,7alpha-Dihydroxy-5beta-cholestan-26-al in the cytosol. rxn03282 (EC 1.1.1.1), encoded by 525330_._7_._peg_._406.
- H2O + Brachiose → 2 D-Glucose in the cytosol. Isomaltose 6-alpha-D-glucanohydrolase (EC 3.2.1.10), encoded by 525330_._7_._peg_._770.
- → RNA transcription in the cytosol. RNA transcription, encoded by 525330_._7_._peg_._1292 and 525330_._7_._peg_._1324 and 525330_._7_._peg_._1325 and 525330_._7_._peg_._1700 and 525330_._7_._peg_._234 and 525330_._7_._peg_._669 and 525330_._7_._peg_._700 and 525330_._7_._peg_._934 and 525330_._7_._peg_._935.
- CTP + 1,2-didodecanoyl-sn-glycerol 3-phosphate ⇌ PPi + H+ + CDP-1,2-didodecanoylglycerol in the cytosol. CDP-diacylglycerol synthetase (n-C12:0) (EC 2.7.7.41), encoded by 525330_._7_._peg_._695.
- alpha-D-Hexose 1-phosphate ⇌ alpha-D-Hexose 6-phosphate in the cytosol. alpha-D-Hexose 1-phosphate 1,6-phosphomutase (EC 5.4.2.2), encoded by 525330_._7_._peg_._767.
- NAD + Formaldehyde + Mycothiol ⇌ NADH + H+ + S-Formylmycothiol in the cytosol. formaldehyde:NAD+ oxidoreductase (mycothiol-formylating) (EC 1.2.1.-, 1.2.1.66), encoded by 525330_._7_._peg_._57.
- Acetyl-CoA + Maltose → CoA + Acetyl-maltose in the cytosol. Acetyl-CoA:maltose O-acetyltransferase (EC 2.3.1.79), encoded by 525330_._7_._peg_._88.
- H2O + Ala-Leu → L-Alanine + L-Leucine in the cytosol. aminopeptidase (EC 3.4.13.18), encoded by 525330_._7_._peg_._595 or 525330_._7_._peg_._636.
- 24 CDPglycerol + Diglucosyl-1,2 diisotetradecanoylglycerol ⇌ 24 CMP + 24 H+ + Isotetradecanoyllipoteichoic acid (n=24), linked, unsubstituted in the cytosol. isotetradecanoyl-lipoteichoic acid synthesis (n=24), linked, unsubstituted (EC 2.7.8.12), encoded by 525330_._7_._peg_._1795.
- 24 ATP + 24 D-Alanine + Isotetradecanoyllipoteichoic acid (n=24), linked, unsubstituted → 24 PPi + 24 AMP + 48 H+ + Isotetradecanoyllipoteichoic acid (n=24), linked, D-alanine substituted in the cytosol. isotetradecanoyl-lipoteichoic acid synthesis (n=24), unlinked, D-alanine substituted, encoded by 525330_._7_._peg_._1776.
- 24 UDP-glucose + Isotetradecanoyllipoteichoic acid (n=24), linked, unsubstituted ⇌ 24 UDP + Isotetradecanoyllipoteichoic acid (n=24), linked, glucose substituted in the cytosol. isotetradecanoyl-lipoteichoic acid synthesis (n=24), linked, glucose substituted (EC 2.4.1.52), encoded by 525330_._7_._peg_._1789.
- NAD + Secondary alcohol ⇌ NADH + H+ + Ketone in the cytosol. Secondary_alcohol:NAD+ oxidoreductase (EC 1.1.1.1), encoded by 525330_._7_._peg_._406.
- → Protein biosynthesis in the cytosol. Protein biosynthesis, encoded by (525330_._7_._peg_._1005 or 525330_._7_._peg_._1250) and 525330_._7_._peg_._1000 and 525330_._7_._peg_._1170 and 525330_._7_._peg_._1242 and 525330_._7_._peg_._1246 and 525330_._7_._peg_._1259 and 525330_._7_._peg_._1260 and 525330_._7_._peg_._1284 and 525330_._7_._peg_._1285 and 525330_._7_._peg_._1291 and 525330_._7_._peg_._1293 and 525330_._7_._peg_._1294 and 525330_._7_._peg_._1295 and 525330_._7_._peg_._1299 and 525330_._7_._peg_._1300 and 525330_._7_._peg_._1301 and 525330_._7_._peg_._1302 and 525330_._7_._peg_._1303 and 525330_._7_._peg_._1304 and 525330_._7_._peg_._1305 and 525330_._7_._peg_._1306 and 525330_._7_._peg_._1307 and 525330_._7_._peg_._1308 and 525330_._7_._peg_._1309 and 525330_._7_._peg_._1310 and 525330_._7_._peg_._1311 and 525330_._7_._peg_._1312 and 525330_._7_._peg_._1313 and 525330_._7_._peg_._1314 and 525330_._7_._peg_._1315 and 525330_._7_._peg_._1316 and 525330_._7_._peg_._1317 and 525330_._7_._peg_._1318 and 525330_._7_._peg_._1319 and 525330_._7_._peg_._1321 and 525330_._7_._peg_._1322 and 525330_._7_._peg_._1327 and 525330_._7_._peg_._1333 and 525330_._7_._peg_._1513 and 525330_._7_._peg_._153 and 525330_._7_._peg_._1535 and 525330_._7_._peg_._1598 and 525330_._7_._peg_._1599 and 525330_._7_._peg_._1623 and 525330_._7_._peg_._1646 and 525330_._7_._peg_._1653 and 525330_._7_._peg_._1688 and 525330_._7_._peg_._1691 and 525330_._7_._peg_._1693 and 525330_._7_._peg_._1699 and 525330_._7_._peg_._1804 and 525330_._7_._peg_._1805 and 525330_._7_._peg_._1806 and 525330_._7_._peg_._236 and 525330_._7_._peg_._237 and 525330_._7_._peg_._243 and 525330_._7_._peg_._253 and 525330_._7_._peg_._254 and 525330_._7_._peg_._448 and 525330_._7_._peg_._455 and 525330_._7_._peg_._634 and 525330_._7_._peg_._635 and 525330_._7_._peg_._650 and 525330_._7_._peg_._657 and 525330_._7_._peg_._675 and 525330_._7_._peg_._678 and 525330_._7_._peg_._690 and 525330_._7_._peg_._720 and 525330_._7_._peg_._779 and 525330_._7_._peg_._783 and 525330_._7_._peg_._811 and 525330_._7_._peg_._978 and 525330_._7_._peg_._982 and 525330_._7_._peg_._983 and 525330_._7_._peg_._999.
- CTP + 1,2-dihexadec-9-enoyl-sn-glycerol 3-phosphate ⇌ PPi + H+ + CDP-1,2-dihexadec-9-enoylglycerol in the cytosol. CDP-diacylglycerol synthetase (n-C16:1) (EC 2.7.7.41), encoded by 525330_._7_._peg_._695.
- CTP + 1,2-dianteisopentadecanoyl-sn-glycerol 3-phosphate ⇌ PPi + H+ + CDP-1,2-dianteisopentadecanoylglycerol in the cytosol. anteisopentadecanoyl-phosphatidate cytidylyltransferase (EC 2.7.7.41), encoded by 525330_._7_._peg_._695.
- 5 H2O + Dextrin → 6 D-Glucose in the cytosol. Maltodextrin glucosidase (dextrin), encoded by 525330_._7_._peg_._770.
- UDP-glucosamine ⇌ UDP-galactosamine in the cytosol. UDPglucosamine 4-epimerase (EC 5.1.3.16), encoded by 525330_._7_._peg_._1067 or 525330_._7_._peg_._400.
- H2O + Arbutin-6P ⇌ D-glucose-6-phosphate + Quinol in the cytosol. Arbutin 6-phosphate glucohydrolase (EC 3.2.1.86), encoded by 525330_._7_._peg_._787 or 525330_._7_._peg_._796 or 525330_._7_._peg_._801.
- H2O + Salicin-6P → D-glucose-6-phosphate + Saligenin in the cytosol. 6-phospho-beta-glucosidase, encoded by 525330_._7_._peg_._787 or 525330_._7_._peg_._796 or 525330_._7_._peg_._801.
- H2O + 5-Hydroxyisourate → CO2 + H+ + (R)-Allantoin in the cytosol. rxn04132, no gene assigned.
- L-Lactate + Menaquinone 8 → Pyruvate + Menaquinol 8 in the cytosol. L-Lactate dehydrogenase (menaquinone) (EC 1.1.2.3), encoded by 525330_._7_._peg_._1339 or 525330_._7_._peg_._1730 or 525330_._7_._peg_._264 or 525330_._7_._peg_._437.
- 24 CDPglycerol + Diglucosyl-1,2 dianteisopentadecanoylglycerol ⇌ 24 CMP + 24 H+ + Anteisopentadecanoyllipoteichoic acid (n=24), linked, unsubstituted in the cytosol. anteisopentadecanoyl-lipoteichoic acid synthesis (n=24), linked, unsubstituted (EC 2.7.8.12), encoded by 525330_._7_._peg_._1795.
- 24 UDP-glucose + Anteisopentadecanoyllipoteichoic acid (n=24), linked, unsubstituted ⇌ 24 UDP + Anteisopentadecanoyllipoteichoic acid (n=24), linked, glucose substituted in the cytosol. anteisopentadecanoyl-lipoteichoic acid synthesis (n=24), linked, glucose substituted (EC 2.4.1.52), encoded by 525330_._7_._peg_._1789.
- 24 ATP + 24 D-Alanine + Anteisopentadecanoyllipoteichoic acid (n=24), linked, unsubstituted → 24 PPi + 24 AMP + 47 H+ + Anteisopentadecanoyllipoteichoic acid (n=24), linked, D-alanine substituted in the cytosol. anteisopentadecanoyl-lipoteichoic acid synthesis (n=24), unlinked, D-alanine substituted, encoded by 525330_._7_._peg_._1776.
- ATP + Protein histidine ⇌ ADP + H+ + Protein N-pros-phosphohistidine in the cytosol. ATP:protein-L-histidine N(pi)-phosphotransferase (EC 2.7.13.1), encoded by 525330_._7_._peg_._1126 or 525330_._7_._peg_._1160.
- CTP + 1,2-dioctadec-11-enoyl-sn-glycerol 3-phosphate ⇌ PPi + H+ + CDP-1,2-dioctadec-11-enoylglycerol in the cytosol. CDP-diacylglycerol synthetase (n-C18:1) (EC 2.7.7.41), encoded by 525330_._7_._peg_._695.
- CMP-N-acetylneuraminate + GM2 ⇌ CMP + H+ + GD2 in the cytosol. rxn06750 (EC 2.4.99.8), encoded by 525330_._7_._peg_._643.
- CTP + 1,2-dihexadecanoyl-sn-glycerol 3-phosphate ⇌ PPi + H+ + CDP-1,2-dihexadecanoylglycerol in the cytosol. CDP-diacylglycerol synthetase (n-C16:0) (EC 2.7.7.41), encoded by 525330_._7_._peg_._695.
- Isopentenyldiphosphate + pendp → PPi + H+ + all-trans-Hexaprenyl diphosphate in the cytosol. PPTT (EC 2.5.1.-, 2.5.1.33), encoded by 525330_._7_._peg_._1251.
- Isopentenyldiphosphate + all-trans-Hexaprenyl diphosphate → PPi + H+ + all-trans-Heptaprenyl diphosphate in the cytosol. trans-hexaprenyltranstransferase (EC 2.5.1.-, 2.5.1.30), encoded by 525330_._7_._peg_._1251.
- Isopentenyldiphosphate + all-trans-Heptaprenyl diphosphate → PPi + H+ + Farnesylfarnesylgeraniol in the cytosol. rxn12008 (EC 2.5.1.-), no gene assigned.
- Protein serine ⇌ [Protein]-D-serine in the cytosol. [Protein]-L-serine epimerase (EC 5.1.1.16), encoded by 525330_._7_._peg_._1162.
- ADP + ribose-5-phosphate ⇌ Phosphate + ADPribose in the cytosol. ADP:D-ribose-5-phosphate adenylyltransferase (EC 2.7.7.35), encoded by 525330_._7_._peg_._1787.
- 24 CDPglycerol + Diglucosyl-1,2 diisopentadecanoylglycerol ⇌ 24 CMP + 24 H+ + Isopentadecanoyllipoteichoic acid (n=24), linked, unsubstituted in the cytosol. isopentadecanoyl-lipoteichoic acid synthesis (n=24), linked, unsubstituted (EC 2.7.8.12), encoded by 525330_._7_._peg_._1795.
- 24 UDP-glucose + Isopentadecanoyllipoteichoic acid (n=24), linked, unsubstituted ⇌ 24 UDP + Isopentadecanoyllipoteichoic acid (n=24), linked, glucose substituted in the cytosol. isopentadecanoyl-lipoteichoic acid synthesis (n=24), linked, glucose substituted (EC 2.4.1.52), encoded by 525330_._7_._peg_._1789.
- 24 ATP + 24 D-Alanine + Isopentadecanoyllipoteichoic acid (n=24), linked, unsubstituted → 24 PPi + 24 AMP + 48 H+ + Isopentadecanoyllipoteichoic acid (n=24), linked, D-alanine substituted in the cytosol. isopentadecanoyl-lipoteichoic acid synthesis (n=24), unlinked, D-alanine substituted, encoded by 525330_._7_._peg_._1776.
- CMP-N-acetylneuraminate + alpha-N-Acetylneuraminyl-2,3-beta-D-galactosyl-R ⇌ CMP + H+ + alpha-N-Acetylneuraminyl-2,8-alpha-N-acetylneuraminyl-2,3-beta-D- galactosyl-R in the cytosol. CMP-N-acetylneuraminate:alpha-N-acetylneuraminyl-2,3-beta-D-galactoside alpha-2,8-N-acetylneuraminyltransferase (EC 2.4.99.8), encoded by 525330_._7_._peg_._643.
- 3-Lysolecithin ⇌ 2-Lysolecithin in the cytosol. Lysolecithin 2,3-acylmutase (EC 5.4.1.1), encoded by 525330_._7_._peg_._1108.
- CTP + 1,2-diisopentadecanoyl-sn-glycerol 3-phosphate ⇌ PPi + H+ + CDP-1,2-diisopentadecanoylglycerol in the cytosol. isopentadecanoyl-phosphatidate cytidylyltransferase (EC 2.7.7.41), encoded by 525330_._7_._peg_._695.
- NAD + Dihydrolipoamide ⇌ NADH + H+ + Lipoamide in the cytosol. Dihydrolipoamide:NAD+ oxidoreductase (EC 1.8.1.4), encoded by 525330_._7_._peg_._398.
- H2O + cellobiose 6-phoshate → D-Glucose + D-glucose-6-phosphate in the cytosol. 6-phospho-beta-D-glucosyl-(1->4)-D-glucose 6-phosphoglucohydrolase (EC 3.2.1.86), encoded by (525330_._7_._peg_._787 or 525330_._7_._peg_._796 or 525330_._7_._peg_._801) or (525330_._7_._peg_._787 or 525330_._7_._peg_._796 or 525330_._7_._peg_._801).
- 24 CDPglycerol + Diglucosyl-1,2 dimyristoylglycerol ⇌ 24 CMP + 24 H+ + Myristoyllipoteichoic acid (n=24), linked, unsubstituted in the cytosol. myristoyl-lipoteichoic acid synthesis (n=24), linked, unsubstituted (EC 2.7.8.12), encoded by 525330_._7_._peg_._1795.
- 24 ATP + 24 D-Alanine + Myristoyllipoteichoic acid (n=24), linked, unsubstituted → 24 PPi + 24 AMP + 50 H+ + Myristoyllipoteichoic acid (n=24), linked, D-alanine substituted in the cytosol. myristoyl-lipoteichoic acid synthesis (n=24), unlinked, D-alanine substituted, encoded by 525330_._7_._peg_._1776.
- 24 UDP-glucose + Myristoyllipoteichoic acid (n=24), linked, unsubstituted ⇌ 24 UDP + Myristoyllipoteichoic acid (n=24), linked, glucose substituted in the cytosol. myristoyl-lipoteichoic acid synthesis (n=24), linked, glucose substituted (EC 2.4.1.52), encoded by 525330_._7_._peg_._1789.
- ATP + NH3 + Undecaprenyl-diphospho-N-acetylmuramoyl--N-acetylglucosamine-L-ala-D-glu-meso-2-6-diaminopimeloyl-D-ala-D-ala → ADP + Phosphate + H+ + Undecaprenyl-diphospho-N-acetylmuramoyl-(N-acetylglucosamine)-L-alanyl-D-glutaminyl-meso-2,6-diaminopimeloyl-D-alanyl-D-alanine in the cytosol. Undecaprenyl-diphospho-N-acetylmuramoyl-(N-acetylglucosamine)- (EC 6.3.1.2), encoded by 525330_._7_._peg_._1012.
- 45 CDPglycerol + N-Acetyl-beta-D-mannosaminyl-1,4-N-acetyl-D- glucosaminyldiphosphoundecaprenol ⇌ 45 CMP + 45 H+ + Prenol-45n teichoic acid in the cytosol. CDP-glycerol:poly(glycerophosphate) glycerophosphotransferase (EC 2.7.8.12), encoded by 525330_._7_._peg_._1795 and 525330_._7_._peg_._1795.
- 45 UDP-glucose + Prenol-45n teichoic acid ⇌ 45 UDP + Prenol-45n teichoic acid-glucose substituted in the cytosol. Poly(glycerol-phosphate) alpha-glucosyltransferase (EC 2.4.1.52), encoded by 525330_._7_._peg_._1789.
- 45 ATP + 45 D-Alanine + Prenol-45n teichoic acid → 45 PPi + 45 AMP + 90 H+ + Prenol-45n teichoic acid-alanine substituted in the cytosol. D-alanine-poly(phosphoribitol) ligase (EC 6.1.1.13), encoded by 525330_._7_._peg_._1773 and 525330_._7_._peg_._1774 and 525330_._7_._peg_._1776.
- AMP + Triphosphate ⇌ ADP + PPi in the cytosol. adenylate kinase (Inorganic triphosphate), encoded by 525330_._7_._peg_._1297.
- H2O + 5-Hydroxyisourate → CO2 + H+ + Allantoin in the cytosol. rxn04133, no gene assigned.
- 24 CDPglycerol + Diglucosyl-1,2 dipalmitoylglycerol ⇌ 24 CMP + 24 H+ + Palmitoyllipoteichoic acid (n=24), linked, unsubstituted in the cytosol. palmitoyl-lipoteichoic acid synthesis (n=24), linked, unsubstituted (EC 2.7.8.12), encoded by 525330_._7_._peg_._1795.
- 24 UDP-glucose + Palmitoyllipoteichoic acid (n=24), linked, unsubstituted ⇌ 24 UDP + Palmitoyllipoteichoic acid (n=24), linked, glucose substituted in the cytosol. palmitoyl-lipoteichoic acid synthesis (n=24), linked, glucose substituted (EC 2.4.1.52), encoded by 525330_._7_._peg_._1789.
- 24 ATP + 24 D-Alanine + Palmitoyllipoteichoic acid (n=24), linked, unsubstituted → 24 PPi + 24 AMP + 48 H+ + Palmitoyllipoteichoic acid (n=24), linked, D-alanine substituted in the cytosol. palmitoyl-lipoteichoic acid synthesis (n=24), unlinked, D-alanine substituted, encoded by 525330_._7_._peg_._1776.
- H2O2 + trdrd → 2 H2O + trdox in the cytosol. hydrogen peroxide reductase (thioredoxin) (EC 1.11.1.-), encoded by Thioredoxin.
- CTP + 1,2-ditetradecanoyl-sn-glycerol 3-phosphate ⇌ PPi + H+ + CDP-1,2-ditetradecanoylglycerol in the cytosol. CDP-diacylglycerol synthetase (n-C14:0) (EC 2.7.7.41), encoded by 525330_._7_._peg_._695.
- H2O + Adenosine 3-5-bisphosphate → Phosphate + AMP in the cytosol. Adenosine 3',5'-bisphosphate 3'-phosphohydrolase (EC 3.1.3.7), no gene assigned.
- O2 + 2-Octaprenyl-6-methoxyphenol → H2O + 2-Octaprenyl-6-methoxy-1,4-benzoquinone in the cytosol. 2-octaprenyl-6-methoxyphenol hydroxylase, no gene assigned.
- H+ + Glycerophosphoethanolamine + ocdca → H2O + 2-Acyl-sn-glycero-3-phosphoethanolamine (n-C18:0) in the cytosol. Lysophospholipase L2 (2-acylglycerophosphoethanolamine, n-C18:0) (EC 3.1.1.5), no gene assigned.
- H+ + ocdca + 2-Acyl-sn-glycero-3-phosphoethanolamine (n-C18:0) → H2O + phosphatidylethanolamine dioctadecanoyl in the cytosol. Phospholipase A1 (phosphatidylethanolamine, n-C18:0) (periplasm) (EC 3.1.1.32), no gene assigned.
- H2O + 30 UDP-glucose + 30 UDP-N-acetyl-D-galactosamine → 30 UDP + 30 H+ + 30 UMP + tcam in the cytosol. TECA4S, no gene assigned.
- H+ + ocdca + Glycerophosphoglycerol → H2O + 1-Acyl-sn-glycero-3-phosphoglycerol octadecanoyl in the cytosol. Lysophospholipase L1 (2-acylglycerophosphoglycerol, n-C18:0) (periplasm) (EC 3.1.1.5), no gene assigned.
- H+ + ocdca + 1-Acyl-sn-glycero-3-phosphoglycerol octadecanoyl → H2O + Phosphatidylglycerol dioctadecanoyl in the cytosol. Phospholipase A2 (phosphatidylglycerol, n-C18:0) (periplasm) (EC 3.1.1.4), no gene assigned.
- 2 Phosphatidylglycerol dioctadecanoyl → Glycerol + Stearoylcardiolipin (B. subtilis) in the cytosol. stearoyl-cardiolipin synthase, no gene assigned.
- O2 + 2 2-Octaprenylphenol → 2 2-Octaprenyl-6-hydroxyphenol in the cytosol. 2-octaprenylphenol hydroxylase, no gene assigned.
- S-Adenosyl-L-methionine + Phospholipid olefinic fatty acid ⇌ S-Adenosyl-homocysteine + H+ + Phospholipid methylene fatty acid in the cytosol. S-Adenosyl-L-methionine:unsaturated-phospholipid methyltransferase (methenylating) (EC 2.1.1.16), encoded by 525330_._7_._peg_._360.
- S-Adenosyl-homocysteine + H+ + Menaquinone 7 → S-Adenosyl-L-methionine + 2dmmq7 in the cytosol. S-adenosylmethione:2-demthylmenaquinone methyltransferase (menaquinone 7), no gene assigned.
- NADH + CO2 + PPi + H+ + 2dmmq7 → NAD + 1-4-Dihydroxy-2-naphthoate + all-trans-Heptaprenyl diphosphate in the cytosol. 1,4-dihydroxy-2-naphthoate octaprenyltransferase, no gene assigned.
- Malonyl-acyl-carrierprotein- + 2-methylbutyryl-ACP → CO2 + ACP + 4-methyl-3-oxo-hexanoyl-ACP in the cytosol. 4-methyl-3-oxo-hexanoyl-ACP:malonyl-[acyl-carrier-protein] C-acyltransferase (decarboxylating) (EC 2.3.1.0), no gene assigned.
- 2-Methylbutyryl-CoA + ACP → CoA + H+ + 2-methylbutyryl-ACP in the cytosol. 2-methylbutanoyl-CoA:[acyl-carrier-protein] transferase (EC 2.3.1.0), no gene assigned.
- 8 H2O + 16 NADP + 7 CO2 + 7 ACP + Octadecanoyl-ACP → 16 NADPH + 15 H+ + Acetoacetyl-ACP + 7 Malonyl-acyl-carrierprotein- in the cytosol. Fatty acid biosynthesis (n-C18:0), no gene assigned.
- Malonyl-acyl-carrierprotein- + 11-methyl-dodecanoyl-ACP → CO2 + ACP + 13-methyl-3-oxo-tetra-decanoyl-ACP in the cytosol. 11-methyl-dodecanoyl-ACP:malonyl-[acyl-carrier-protein] C-acyltransferase (decarboxylating) (EC 2.3.1.0), no gene assigned.
- Isovaleryl-CoA + ACP → CoA + H+ + isovaleryl-ACP in the cytosol. 3-methylbutanoyl-CoA:[acyl-carrier-protein] transferase (EC 2.3.1.0), no gene assigned.
- Malonyl-acyl-carrierprotein- + isovaleryl-ACP → CO2 + ACP + 5-methyl-3-oxo-hexanoyl-ACP in the cytosol. 3-methylbutanoyl-ACP:malonyl-[acyl-carrier-protein] C-acyltransferase (decarboxylating) (EC 2.3.1.0), no gene assigned.
- NADPH + H+ + 5-methyl-3-oxo-hexanoyl-ACP → NADP + 5-methyl-3-hydroxy-hexanoyl-ACP in the cytosol. 5-methyl-3-oxo-hexanoyl-ACP:NADP+ oxidoreductase (EC 1.1.1.0), no gene assigned.
- 5-methyl-3-hydroxy-hexanoyl-ACP → H2O + 5-methyl-trans-hex-2-enoyl-ACP in the cytosol. 5-methyl-3-hydroxy-hexanoyl-ACP hydro-lyase (EC 4.2.1.0), no gene assigned.
- NADH + H+ + 5-methyl-trans-hex-2-enoyl-ACP → NAD + 5-methyl-hexanoyl-ACP in the cytosol. 5-methyl-trans-hex-2-enoyl-ACP:NAD+ oxidoreductase (A-specific) (EC 1.3.1.0), no gene assigned.
- Malonyl-acyl-carrierprotein- + 5-methyl-hexanoyl-ACP → CO2 + ACP + 7-methyl-3-oxo-octanoyl-ACP in the cytosol. 5-methyl-hexanoyl-ACP:malonyl-[acyl-carrier-protein] C-acyltransferase (decarboxylating) (EC 2.3.1.0), no gene assigned.
- NADPH + H+ + 7-methyl-3-oxo-octanoyl-ACP → NADP + 7-methyl-3-hydroxy-octanoyl-ACP in the cytosol. 7-methyl-3-oxo-octanoyl-ACP:NADP+ oxidoreductase (EC 1.1.1.0), no gene assigned.
- 7-methyl-3-hydroxy-octanoyl-ACP → H2O + 7-methyl-trans-oct-2-enoyl-ACP in the cytosol. 7-methyl-3-hydroxy-octanoyl-ACP hydro-lyase (EC 4.2.1.0), no gene assigned.
- NADH + H+ + 7-methyl-trans-oct-2-enoyl-ACP → NAD + 7-methyl-octanoyl-ACP in the cytosol. 7-methyl-trans-oct-2-enoyl-ACP:NAD+ oxidoreductase (A-specific) (EC 1.3.1.0), no gene assigned.
- Malonyl-acyl-carrierprotein- + 7-methyl-octanoyl-ACP → CO2 + ACP + 9-methyl-3-oxo-decanoyl-ACP in the cytosol. 7-methyl-octanoyl-ACP:malonyl-[acyl-carrier-protein] C-acyltransferase (decarboxylating) (EC 2.3.1.0), no gene assigned.
- NADPH + H+ + 9-methyl-3-oxo-decanoyl-ACP → NADP + 9-methyl-3-hydroxy-decanoyl-ACP in the cytosol. 9-methyl-3-oxo-decanoyl-ACP:NADP+ oxidoreductase (EC 1.1.1.0), no gene assigned.
- 9-methyl-3-hydroxy-decanoyl-ACP → H2O + 9-methyl-trans-dec-2-enoyl-ACP in the cytosol. 9-methyl-3-hydroxy-decanoyl-ACP hydro-lyase (EC 4.2.1.0), no gene assigned.
- NADH + H+ + 9-methyl-trans-dec-2-enoyl-ACP → NAD + 9-methyl-decanoyl-ACP in the cytosol. 9-methyl-trans-dec-2-enoyl-ACP:NAD+ oxidoreductase (A-specific) (EC 1.3.1.0), no gene assigned.
- Malonyl-acyl-carrierprotein- + 9-methyl-decanoyl-ACP → CO2 + ACP + 11-methyl-3-oxo-dodecanoyl-ACP in the cytosol. 9-methyl-decanoyl-ACP:malonyl-[acyl-carrier-protein] C-acyltransferase (decarboxylating) (EC 2.3.1.0), no gene assigned.
- NADPH + H+ + 11-methyl-3-oxo-dodecanoyl-ACP → NADP + 11-methyl-3-hydroxy-dodecanoyl-ACP in the cytosol. 11-methyl-3-oxo-dodecanoyl-ACP:NADP+ oxidoreductase (EC 1.1.1.0), no gene assigned.
- 11-methyl-3-hydroxy-dodecanoyl-ACP → H2O + 11-methyl-trans-dodec-2-enoyl-ACP in the cytosol. 11-methyl-3-hydroxy-dodecanoyl-ACP hydro-lyase (EC 4.2.1.0), no gene assigned.
- NADH + H+ + 11-methyl-trans-dodec-2-enoyl-ACP → NAD + 11-methyl-dodecanoyl-ACP in the cytosol. 11-methyl-trans-dodec-2-enoyl-ACP:NAD+ oxidoreductase (A-specific) (EC 1.3.1.0), no gene assigned.
- NADPH + H+ + 13-methyl-3-oxo-tetra-decanoyl-ACP → NADP + 13-methyl-3-hydroxy-tetra-decanoyl-ACP in the cytosol. 13-methyl-3-oxo-tetra-decanoyl-ACP:NADP+ oxidoreductase (EC 1.1.1.0), no gene assigned.
- 13-methyl-3-hydroxy-tetra-decanoyl-ACP → H2O + 13-methyl-trans-tetra-dec-2-enoyl-ACP in the cytosol. 13-methyl-3-hydroxy-tetra-decanoyl-ACP hydro-lyase (EC 4.2.1.0), no gene assigned.
- NADH + H+ + 13-methyl-trans-tetra-dec-2-enoyl-ACP → NAD + 13-methyl-tetra-decanoyl-ACP in the cytosol. 13-methyl-trans-tetra-dec-2-enoyl-ACP:NAD+ oxidoreductase (A-specific) (EC 1.3.1.0), no gene assigned.
- Malonyl-acyl-carrierprotein- + 13-methyl-tetra-decanoyl-ACP → CO2 + ACP + 15-methyl-3-oxo-hexa-decanoyl-ACP in the cytosol. 13-methyl-tetra-decanoyl-ACP:malonyl-[acyl-carrier-protein] C-acyltransferase (decarboxylating) (EC 2.3.1.0), no gene assigned.
- NADPH + H+ + 15-methyl-3-oxo-hexa-decanoyl-ACP → NADP + 15-methyl-3-hydroxy-hexa-decanoyl-ACP in the cytosol. 15-methyl-3-oxo-hexa-decanoyl-ACP:NADP+ oxidoreductase (EC 1.1.1.0), no gene assigned.
- 15-methyl-3-hydroxy-hexa-decanoyl-ACP → H2O + 15-methyl-trans-hexa-dec-2-enoyl-ACP in the cytosol. 15-methyl-3-hydroxy-hexa-decanoyl-ACP hydro-lyase (EC 4.2.1.0), no gene assigned.
- NADH + H+ + 15-methyl-trans-hexa-dec-2-enoyl-ACP → NAD + 15-methyl-hexa-decanoyl-ACP in the cytosol. 15-methyl-trans-hexa-dec-2-enoyl-ACP:NAD+ oxidoreductase (A-specific) (EC 1.3.1.0), no gene assigned.
- CoA + 2 H+ + 15-methyl-hexa-decanoyl-ACP → fa11coa + ACP in the cytosol. 15-methyl-hexa-decanoyl-ACP:[acyl-carrier-protein] transferase (EC 2.3.1.0), no gene assigned.
- Malonyl-acyl-carrierprotein- + 4-methyl-hexanoyl-ACP → CO2 + ACP + 6-methyl-3-oxo-octanoyl-ACP in the cytosol. 4-methyl-hexanoyl-ACP:malonyl-[acyl-carrier-protein] C-acyltransferase (decarboxylating) (EC 2.3.1.0), no gene assigned.
- NADPH + H+ + 6-methyl-3-oxo-octanoyl-ACP → NADP + 6-methyl-3-hydroxy-octanoyl-ACP in the cytosol. 6-methyl-3-oxo-octanoyl-ACP:NADP+ oxidoreductase (EC 1.1.1.0), no gene assigned.
- 6-methyl-3-hydroxy-octanoyl-ACP → H2O + 6-methyl-trans-oct-2-enoyl-ACP in the cytosol. 6-methyl-3-hydroxy-octanoyl-ACP hydro-lyase (EC 4.2.1.0), no gene assigned.
- NADH + H+ + 6-methyl-trans-oct-2-enoyl-ACP → NAD + 6-methyl-octanoyl-ACP in the cytosol. 6-methyl-trans-oct-2-enoyl-ACP:NAD+ oxidoreductase (A-specific) (EC 1.3.1.0), no gene assigned.
- Malonyl-acyl-carrierprotein- + 6-methyl-octanoyl-ACP → CO2 + ACP + 8-methyl-3-oxo-decanoyl-ACP in the cytosol. 6-methyl-octanoyl-ACP:malonyl-[acyl-carrier-protein] C-acyltransferase (decarboxylating) (EC 2.3.1.0), no gene assigned.
- NADPH + H+ + 8-methyl-3-oxo-decanoyl-ACP → NADP + 8-methyl-3-hydroxy-decanoyl-ACP in the cytosol. 8-methyl-3-oxo-decanoyl-ACP:NADP+ oxidoreductase (EC 1.1.1.0), no gene assigned.
- 8-methyl-3-hydroxy-decanoyl-ACP → H2O + 8-methyl-trans-dec-2-enoyl-ACP in the cytosol. 8-methyl-3-hydroxy-decanoyl-ACP hydro-lyase (EC 4.2.1.0), no gene assigned.
- NADH + H+ + 8-methyl-trans-dec-2-enoyl-ACP → NAD + 8-methyl-decanoyl-ACP in the cytosol. 8-methyl-trans-dec-2-enoyl-ACP:NAD+ oxidoreductase (A-specific) (EC 1.3.1.0), no gene assigned.
- Malonyl-acyl-carrierprotein- + 8-methyl-decanoyl-ACP → CO2 + ACP + 10-methyl-3-oxo-dodecanoyl-ACP in the cytosol. 8-methyl-decanoyl-ACP:malonyl-[acyl-carrier-protein] C-acyltransferase (decarboxylating) (EC 2.3.1.0), no gene assigned.
- NADPH + H+ + 10-methyl-3-oxo-dodecanoyl-ACP → NADP + 10-methyl-3-hydroxy-dodecanoyl-ACP in the cytosol. 10-methyl-3-oxo-dodecanoyl-ACP:NADP+ oxidoreductase (EC 1.1.1.0), no gene assigned.
- 10-methyl-3-hydroxy-dodecanoyl-ACP → H2O + 10-methyl-trans-dodec-2-enoyl-ACP in the cytosol. 10-methyl-3-hydroxy-dodecanoyl-ACP hydro-lyase (EC 4.2.1.0), no gene assigned.
- NADH + H+ + 10-methyl-trans-dodec-2-enoyl-ACP → NAD + 10-methyl-dodecanoyl-ACP in the cytosol. 10-methyl-trans-dodec-2-enoyl-ACP:NAD+ oxidoreductase (A-specific) (EC 1.3.1.0), no gene assigned.
- Malonyl-acyl-carrierprotein- + 10-methyl-dodecanoyl-ACP → CO2 + ACP + 12-methyl-3-oxo-tetra-decanoyl-ACP in the cytosol. 10-methyl-dodecanoyl-ACP:malonyl-[acyl-carrier-protein] C-acyltransferase (decarboxylating) (EC 2.3.1.0), no gene assigned.
- NADPH + H+ + 12-methyl-3-oxo-tetra-decanoyl-ACP → NADP + 12-methyl-3-hydroxy-tetra-decanoyl-ACP in the cytosol. 12-methyl-3-oxo-tetra-decanoyl-ACP:NADP+ oxidoreductase (EC 1.1.1.0), no gene assigned.
- 12-methyl-3-hydroxy-tetra-decanoyl-ACP → H2O + 12-methyl-trans-tetra-dec-2-enoyl-ACP in the cytosol. 12-methyl-3-hydroxy-tetra-decanoyl-ACP hydro-lyase (EC 4.2.1.0), no gene assigned.
- NADH + H+ + 12-methyl-trans-tetra-dec-2-enoyl-ACP → NAD + 12-methyl-tetra-decanoyl-ACP in the cytosol. 12-methyl-trans-tetra-dec-2-enoyl-ACP:NAD+ oxidoreductase (A-specific) (EC 1.3.1.0), no gene assigned.
- Malonyl-acyl-carrierprotein- + 12-methyl-tetra-decanoyl-ACP → CO2 + ACP + 14-methyl-3-oxo-hexa-decanoyl-ACP in the cytosol. 12-methyl-tetra-decanoyl-ACP:malonyl-[acyl-carrier-protein] C-acyltransferase (decarboxylating) (EC 2.3.1.0), no gene assigned.
- NADPH + H+ + 14-methyl-3-oxo-hexa-decanoyl-ACP → NADP + 14-methyl-3-hydroxy-hexa-decanoyl-ACP in the cytosol. 14-methyl-3-oxo-hexa-decanoyl-ACP:NADP+ oxidoreductase (EC 1.1.1.0), no gene assigned.
- 14-methyl-3-hydroxy-hexa-decanoyl-ACP → H2O + 14-methyl-trans-hexa-dec-2-enoyl-ACP in the cytosol. 14-methyl-3-hydroxy-hexa-decanoyl-ACP hydro-lyase (EC 4.2.1.0), no gene assigned.
- NADH + H+ + 14-methyl-trans-hexa-dec-2-enoyl-ACP → NAD + 14-methyl-hexa-decanoyl-ACP in the cytosol. 14-methyl-trans-hexa-dec-2-enoyl-ACP:NAD+ oxidoreductase (A-specific) (EC 1.3.1.0), no gene assigned.
- CoA + 2 H+ + 14-methyl-hexa-decanoyl-ACP → fa12coa + ACP in the cytosol. 14-methyl-hexa-decanoyl-ACP:[acyl-carrier-protein] transferase (EC 2.3.1.0), no gene assigned.
- NADPH + H+ + 4-methyl-3-oxo-hexanoyl-ACP → NADP + 4-methyl-3-hydroxy-hexanoyl-ACP in the cytosol. 4-methyl-3-oxo-hexanoyl-ACP:NADP+ oxidoreductase (EC 1.1.1.0), no gene assigned.
- 4-methyl-3-hydroxy-hexanoyl-ACP → H2O + 4-methyl-trans-hex-2-enoyl-ACP in the cytosol. 4-methyl-3-hydroxy-hexanoyl-ACP hydro-lyase (EC 4.2.1.0), no gene assigned.
- NADH + H+ + 4-methyl-trans-hex-2-enoyl-ACP → NAD + 4-methyl-hexanoyl-ACP in the cytosol. 4-methyl-trans-hex-2-enoyl-ACP:NAD+ oxidoreductase (A-specific) (EC 1.3.1.0), no gene assigned.